One subsystem of AGORA2 Lactobacillus rhamnosus LRHMDP2, a genome-scale metabolic model of Lactobacillus rhamnosus LRHMDP2, version 2.01: 10 reactions and 14 genes.
Reactions are grouped by the subsystem they have in other AGORA2 strains.

reaction | equation | compartment | EC | gene rule | PMID
ATP:1D-Myo-Inositol-1, 3, 4, 6-Tetrakisphosphate 5-Phosphotransferase | ATP + myo-inositol 1,3,4,6-tetrakisphosphate(8-) -> ADP + H+ + myo-inositol 1,3,4,5,6-pentakisphosphate(10-) | cytoplasm | 2.7.1.140 | WP_005715131.1 or WP_032954347.1 or LRHMDP2_RS12965 or LRHMDP2_RS11660 | -
Myo-Inositol 1-Phosphatase | H2O + 1D-myo-inositol 1-phosphate(2-) -> myo-inositol + phosphate | cytoplasm | 3.1.3.25 | LRHMDP2_RS08225 | -
inositol 2 dehydrogenase | myo-inositol + NAD+ -> 2-Inosose + H+ + NADH | cytoplasm | 1.1.1.18 | LRHMDP2_RS02160 or LRHMDP2_RS02155 or WP_005685335.1 or WP_005716951.1 | -
2-Inosose dehydratase | 2-Inosose -> D-2,3-Diketo 4-deoxy-epi-inositol + H2O | cytoplasm | 4.2.1.44 | LRHMDP2_RS02150 | -
D-2,3-Diketo 4-deoxy-epi-inositol dehydratase | D-2,3-Diketo 4-deoxy-epi-inositol + H2O -> 2-deoxy-5-keto-D-gluconic acid + H+ | cytoplasm | 3.7.1 | LRHMDP2_RS02165 | -
5-deoxy-glucuronate isomerase (EC 5.3.1.-) | 5-Deoxy glucuronic acid <-> 2-deoxy-5-keto-D-gluconic acid | cytoplasm | 5.3.1.30 | LRHMDP2_RS02175 or WP_005693929.1 | -
2-Deoxy-5-Keto-D-gluconate kinase | ATP + 2-deoxy-5-keto-D-gluconic acid -> ADP + 6-phosphonato-5-dehydro-2-deoxy-D-gluconate(3-) + H+ | cytoplasm | 2.7.1.92 | LRHMDP2_RS02170 and (WP_005693929.1 or LRHMDP2_RS02175) | -
D-2,3-Dikety 4-deoxy-epi-inisitol dehydratase | D-2,3-Diketo 4-deoxy-epi-inositol + H2O -> 5-Deoxy glucuronic acid + H+ | cytoplasm | 3.7.1.22 | LRHMDP2_RS02165 | -
Myo-Inositol 3-Phosphatase | H2O + 1D-myo-inositol 3-phosphate(2-) -> myo-inositol + phosphate | cytoplasm | 3.1.3.25 | LRHMDP2_RS08225 | -
Myo-Inositol 4-Phosphatase | H2O + 1D-myo-inositol 4-phosphate(2-) -> myo-inositol + phosphate | cytoplasm | 3.1.3.25 | LRHMDP2_RS08225 | -

Genes: LRHMDP2_RS02150, LRHMDP2_RS02175, WP_005693929.1, LRHMDP2_RS02170, LRHMDP2_RS02165, WP_005715131.1, WP_032954347.1, LRHMDP2_RS12965, LRHMDP2_RS11660, LRHMDP2_RS02160, LRHMDP2_RS02155, WP_005685335.1, WP_005716951.1, LRHMDP2_RS08225

Subsystem: Inositol phosphate metabolism